One subsystem of bg11-EX_photon_e127.48-EX_fe2_e6.61eminus05-EX_fe3_e6.02eminus05-wt_28h_mv_30Context_Model (extrevaro/e-merlin), a genome-scale metabolic model of an organism or community that the file does not name: 1 reaction.
The model file names no subsystems; reactions are grouped by the subsystem or pathway that their identifiers have in BiGG, VMH, KEGG or MetaCyc, so a group may be only a fragment of its pathway.

Boundary reactions, cytosol, leaves the system: 5-Methylthio-5-deoxy-D-ribulose 1-phosphate.

Subsystem: Intracellular demand